alpha-Linolenic acid metabolism - Salinibacterium sp. UTAS2018
KEGG pathway sala00592
Organism: Salinibacterium sp. UTAS2018 (Prokaryotes > Bacteria > Actinomycetota > Salinibacterium)
The steps and any description are KEGG's general ones. This genome's genes are matched to them by orthology.
Only part of this genome's gene assignments is listed here.
Class: Metabolism > Lipid metabolism

## Reactions
- OPC8-CoA => trans-2-Enoyl-OPC8-CoA. OPC8-CoA + FAD <=> trans-2-Enoyl-OPC8-CoA + FADH2 (R07888, EC 1.3.3.6). Catalysed by acyl-CoA oxidase: ESZ53_07945.
- 3-Oxo-OPC8-CoA => OPC6-CoA. OPC6-CoA + Acetyl-CoA <=> CoA + 3-Oxo-OPC8-CoA (R07891, EC 2.3.1.16). Catalysed by acetyl-CoA acyltransferase: ESZ53_03195, ESZ53_12790.
- OPC6-CoA => trans-2-Enoyl-OPC6-CoA. OPC6-CoA + FAD <=> trans-2-Enoyl-OPC6-CoA + FADH2 (R07892, EC 1.3.3.6). Catalysed by acyl-CoA oxidase: ESZ53_07945.
- 3-Oxo-OPC6-CoA => OPC4-CoA. OPC4-CoA + Acetyl-CoA <=> CoA + 3-Oxo-OPC6-CoA (R07895, EC 2.3.1.16). Catalysed by acetyl-CoA acyltransferase: ESZ53_03195, ESZ53_12790.
- OPC4-CoA => trans-2-Enoyl-OPC4-CoA. OPC4-CoA + FAD <=> trans-2-Enoyl-OPC4-CoA + FADH2 (R07896, EC 1.3.3.6). Catalysed by acyl-CoA oxidase: ESZ53_07945.
- 3-Oxo-OPC4-CoA => (+)-7-Isojasmonic acid CoA. (+)-7-Isojasmonic acid CoA + Acetyl-CoA <=> CoA + 3-Oxo-OPC4-CoA (R07899, EC 2.3.1.16). Catalysed by acetyl-CoA acyltransferase: ESZ53_03195, ESZ53_12790.
